Pentose phosphate pathway in Eubacterium siraeum 70/3
Subsystem of Path2Models BMID000000142349, a genome-scale metabolic model of Eubacterium siraeum 70/3. It holds 14 reactions and 16 genes.
The model assigns no subsystems; reactions are grouped by the KEGG pathway of their KEGG reaction, so a group may be only a fragment of its pathway. Arrows are two-way because the pipeline did not curate directions.

1. D-fructose-1,6-bisphosphate D-glyceraldehyde-3-phosphate-lyase (glycerone-phosphate-forming), EC 4.1.2.13
   D-fructofuranose 1,6-bisphosphate(4-) <-> D-glyceraldehyde 3-phosphate + glycerone phosphate  (intracellular)
   Genes: EUS_11820

2. Sedoheptulose-7-phosphate:D-glyceraldehyde-3-phosphate glycolaldehyde transferase, EC 2.2.1.1
   sedoheptulose 7-phosphate(2-) + D-glyceraldehyde 3-phosphate <-> D-xylulose 5-phosphate(2-) + D-ribose 5-phosphate  (intracellular)
   Genes: EUS_00990 or EUS_01000 or EUS_20030 or EUS_20040

3. ATP:D-ribose-5-phosphate diphosphotransferase, EC 2.7.6.1
   H(+) + AMP + 5-phosphoribosyl diphosphate <-> ATP + D-ribose 5-phosphate  (intracellular)
   Genes: EUS_13880

4. D-ribose-5-phosphate aldose-ketose-isomerase, EC 5.3.1.20, 5.3.1.6
   D-ribulose 5-phosphate(2-) <-> D-ribose 5-phosphate  (intracellular)
   Genes: EUS_00390

5. D-Ribose 1,5-phosphomutase, EC 5.4.2.2, 5.4.2.7
   alpha-D-ribose 1-phosphate(2-) <-> D-ribose 5-phosphate  (intracellular)
   Genes: EUS_21740

6. D-Ribulose-5-phosphate 3-epimerase, EC 5.1.3.1
   D-xylulose 5-phosphate(2-) <-> D-ribulose 5-phosphate(2-)  (intracellular)
   Genes: EUS_26670

7. D-Fructose 6-phosphate:D-glyceraldehyde-3-phosphate glycolaldehyde transferase, EC 2.2.1.1
   D-xylulose 5-phosphate(2-) + D-erythrose 4-phosphate(2-) <-> D-glyceraldehyde 3-phosphate + beta-D-fructofuranose 6-phosphate(2-)  (intracellular)
   Genes: EUS_00990 or EUS_01000 or EUS_20030 or EUS_20040

8. sedoheptulose-7-phosphate:D-glyceraldehyde-3-phosphate glyceronetransferase, EC 2.2.1.2
   D-erythrose 4-phosphate(2-) + beta-D-fructofuranose 6-phosphate(2-) <-> sedoheptulose 7-phosphate(2-) + D-glyceraldehyde 3-phosphate  (intracellular)
   Genes: EUS_01020 or EUS_13900

9. ATP:D-fructose-6-phosphate 1-phosphotransferase, EC 2.7.1.11
   H(+) + D-fructofuranose 1,6-bisphosphate(4-) + ADP <-> ATP + beta-D-fructofuranose 6-phosphate(2-)  (intracellular)
   Genes: EUS_13930 or EUS_19180 or EUS_26270

10. alpha-D-Glucose 6-phosphate ketol-isomerase, EC 5.3.1.9
   beta-D-fructofuranose 6-phosphate(2-) <-> alpha-D-glucose 6-phosphate(2-)  (intracellular)
   Genes: EUS_07590

11. alpha-D-Glucose 6-phosphate ketol-isomerase, EC 5.1.3.15, 5.3.1.9
   alpha-D-glucose 6-phosphate(2-) <-> beta-D-glucose 6-phosphate(2-)  (intracellular)
   Genes: EUS_07590

12. D-Fructose-1,6-bisphosphate 1-phosphohydrolase, EC 3.1.3.11
   H2O + D-fructofuranose 1,6-bisphosphate(4-) <-> beta-D-fructofuranose 6-phosphate(2-) + phosphate  (intracellular)
   Genes: EUS_13930 or EUS_19180 or EUS_26270

13. ADP:D-fructose-6-phosphate 1-phosphotransferase, EC 2.7.1.146
   H(+) + AMP + D-fructofuranose 1,6-bisphosphate(4-) <-> ADP + beta-D-fructofuranose 6-phosphate(2-)  (intracellular)
   Genes: EUS_13930 or EUS_19180 or EUS_26270

14. ATP:2-dehydro-3-deoxy-D-gluconate 6-phosphotransferase, EC 2.7.1.45
   H(+) + 2-dehydro-3-deoxy-6-phosphonato-D-gluconate(3-) + ADP <-> ATP + 2-dehydro-3-deoxy-D-gluconate  (intracellular)
   Genes: EUS_17000